Glycerolipid metabolism in an organism or community that the file does not name
Subsystem of 1121114.32.PATRIC.KEGGprot.bhi (csbl/cdifficile_diet_interactions), a genome-scale metabolic model of an organism or community that the file does not name. It holds 12 reactions and 27 genes.
The model file names no subsystems; reactions are grouped by the subsystem or pathway that their identifiers have in BiGG, VMH, KEGG or MetaCyc, so a group may be only a fragment of its pathway.
The model names genes by KEGG entries, such as nbr:O3I_011180. These are probably homologs, not this organism's own genes.

1. Monoacylglycerol Acylhydrolase (rxn15667_c), EC 3.1.1.23, 3.1.1.79
   Glyceride + H2O ⇌ Carboxylic acid + Glycerol + H+  (cytosol)
   Genes: nbr:O3I_011180 or pob:LPB03_09055 or det:DET0149 or snl:BJD96_10735

2. ATP:glycerol 3-phosphotransferase (rxn00615_c), EC 2.7.1.30
   ATP + Glycerol ⇌ ADP + H+ + Glycerol-3-phosphate  (cytosol)
   Genes: bpro:PMF13cell1_05149 or pnp:IJ22_00460 or bpro:PMF13cell1_04442

3. Sn-Glycerol-3-Phosphate Phosphohydrolase (rxn00610_c), EC 3.1.3.21
   Glycerol-3-phosphate + H2O → Glycerol + Phosphate  (cytosol)
   Genes: vpn:A21D_00453

4. Glycerol:Nad+ 2-Oxidoreductase (rxn00762_c), EC 1.1.1.6
   NAD + Glycerol ⇌ Glycerone + NADH + H+  (cytosol)
   Genes: rgn:RGna_05475

5. Aldose reductase (rxn37671_c), EC 1.1.1.2, 1.1.1.21, 1.1.1.372
   NADP + Glycerol ⇌ NADPH + H+ + D-Glyceraldehyde  (cytosol)
   Genes: bpro:PMF13cell1_01708

6. D-Glyceraldehyde:Nad+ Oxidoreductase (rxn32139_c), EC 1.2.1.3
   H2O + NAD + D-Glyceraldehyde → NADH + 2 H+ + Glycerate  (cytosol)
   Genes: byl:A4V09_09965

7. Digalactosyl-diacylglycerol galactohydrolase (rxn15469_c), EC 3.2.1.22
   2,3-Di-O-acyl-1-O-(6-O-alpha-D-galactosyl-beta-D-galactosyl)-D- glycerol + H2O ⇌ MGDG + alpha-D-Galactose  (cytosol)
   Genes: bpro:PMF13cell1_02068 or bpro:PMF13cell1_00611 or dth:DICTH_1885 or bpro:PMF13cell1_00623 or bpro:PMF13cell1_01634 or byl:A4V09_19485 or bpro:PMF13cell1_00855 or bpro:PMF13cell1_01300

8. Acyl-Coa:1,2-Diacyl-Sn-Glycerol O-Acyltransferase (rxn06145_c), EC 2.3.1.20
   Triglyceride + CoA ⇌ 1,2-Diacyl-sn-glycerol + Acyl-CoA  (cytosol)
   Genes: scx:AS200_39305

9. Phosphatidylglycerol:Membrane-Derived-Oligosaccharide-D-Glucose Glycerophosphotransferase (rxn06850_c), EC 2.7.8.20
   Diglucosyl-diacylglycerol + Phosphatidylglycerol ⇌ Glycerophosphoglycoglycerolipid + 1,2-Diacyl-sn-glycerol  (cytosol)
   Genes: prd:F7984_03465 or ean:Eab7_2572 or orn:DV701_17895

10. ATP:1,2-diacylglycerol 3-phosphotransferase (rxn06139_c), EC 2.7.1.107
   ATP + 1,2-Diacyl-sn-glycerol ⇌ ADP + H+ + 1,2-diacyl-sn-glycerol 3-phosphate  (cytosol)
   Genes: agn:AFK25_06645 or bpro:PMF13cell1_01983

11. UDPglucose:1,2-diacylglycerol 3-D-glucosyltransferase (rxn06219_c), EC 2.4.1.157, 2.4.1.336
   UDP-glucose + 1,2-Diacyl-sn-glycerol ⇌ Glcbeta1->3acyl2Gro + UDP  (cytosol)
   Genes: mbf:BHV42_03375

12. propane-1,3-diol:NAD+ 1-oxidoreductase (rxn02235_c), EC 1.1.1.202
   1,3-Propanediol + NAD ⇌ 3-Hydroxypropanal + NADH + H+  (cytosol)
   Genes: bce:BC2176

Genes: nbr:O3I_011180, pob:LPB03_09055, det:DET0149, snl:BJD96_10735, bpro:PMF13cell1_02068, bpro:PMF13cell1_00611, dth:DICTH_1885, bpro:PMF13cell1_00623, bpro:PMF13cell1_01634, byl:A4V09_19485, bpro:PMF13cell1_00855, bpro:PMF13cell1_01300, scx:AS200_39305, bpro:PMF13cell1_05149, pnp:IJ22_00460, bpro:PMF13cell1_04442, rgn:RGna_05475, prd:F7984_03465, ean:Eab7_2572, orn:DV701_17895, vpn:A21D_00453, agn:AFK25_06645, bpro:PMF13cell1_01983, mbf:BHV42_03375, bpro:PMF13cell1_01708, bce:BC2176, byl:A4V09_09965